Gut microbiome atlas model msp_0633: Glutathione metabolism
Organism: Klebsiella michiganensis 1 (metagenomic species pangenome msp_0633)
4 reactions.
The model file names no subsystems; reactions are grouped by the subsystem or pathway that their identifiers have in BiGG, VMH, KEGG or MetaCyc, so a group may be only a fragment of its pathway.

- H2O + GSH ⇌ L-Glutamate + Cys-Gly in the cytosol. glutathione hydralase (periplasmic) (EC 2.3.2.2, 3.4.11.4), no gene assigned.
- H2O + Cys-Gly ⇌ Glycine + L-Cysteine in the cytosol. membrane alanyl aminopeptidase (EC 3.4.11.2, 3.4.11.1, 3.4.11.23, 3.4.13.3), no gene assigned.
- H2O + 2'-Deoxyribonucleoside diphosphate + Tryparedoxin disulfide → 2 H+ + Ribonucleoside diphosphate + Tryparedoxin in the cytosol. 2'-deoxyribonucleoside-diphosphate:tryparedoxin-disulfide (EC 1.17.4.1), no gene assigned.
- TSH + Ribonucleoside diphosphate → H2O + TSST + 2'-Deoxyribonucleoside diphosphate in the cytosol. 2'-deoxyribonucleoside-diphosphate:trypanothione-disulfide (EC 1.17.4.1), no gene assigned.